One subsystem of iECP_1309 (pascalaldo/bigg_models_data), a genome-scale metabolic model of an organism or community that the file does not name: 41 reactions and 39 genes.

1. acetylornithine deacetylase, EC 3.5.1.14, 3.5.1.16
   H2O + N2-Acetyl-L-ornithine -> Acetate + Ornithine  (cytosol)
   Genes: ECP_4170

2. ornithine carbamoyltransferase, EC 2.1.3.3
   Carbamoyl phosphate + Ornithine <-> L-Citrulline + H+ + Phosphate  (cytosol)
   Genes: argI

3. argininosuccinate synthase, EC 6.3.4.5
   ATP + L-Citrulline + L-Aspartate -> AMP + H+ + Diphosphate + N(omega)-(L-Arginino)succinate  (cytosol)
   Genes: ECP_3259

4. argininosuccinate lyase, EC 4.3.2.1
   N(omega)-(L-Arginino)succinate <-> L-Arginine + Fumarate  (cytosol)
   Genes: ECP_4173

5. arginine decarboxylase, EC 4.1.1.19
   L-Arginine + H+ -> CO2 + Agmatine  (cytosol)
   Genes: ECP_4360

6. agmatinase, EC 3.5.3.11
   H2O + Agmatine -> Putrescine + Urea  (cytosol)
   Genes: ECP_2931

7. Putrescine Transaminase, EC 2.6.1.29, 2.6.1.82
   Putrescine + 2-Oxoglutarate -> L-Glutamate + 4-Aminobutanal  (cytosol)
   Genes: ECP_3163

8. Aminobutyraldehyde dehydrogenase, EC 1.2.1.-, 1.2.1.19, 1.2.1.3
   H2O + NAD+ + 4-Aminobutanal -> NADH + 2 H+ + 4-Aminobutanoate  (cytosol)
   Genes: ECP_1446

9. 4-aminobutyrate transaminase, EC 2.6.1.19
   2-Oxoglutarate + 4-Aminobutanoate -> L-Glutamate + Succinic semialdehyde  (cytosol)
   Genes: ECP_2625

10. N-acetylglutamate synthase, EC 2.3.1.1
   L-Glutamate + Acetyl-CoA -> N-Acetyl-L-glutamate + H+ + CoA  (cytosol)
   Genes: ECP_2830

11. acetylglutamate kinase, EC 2.7.2.8
   ATP + N-Acetyl-L-glutamate -> N-Acetyl-L-glutamyl 5-phosphate + ADP  (cytosol)
   Genes: ECP_4172

12. N-acetyl-g-glutamyl-phosphate reductase, EC 1.2.1.38
   N-Acetyl-L-glutamate 5-semialdehyde + NADP+ + Phosphate <-> N-Acetyl-L-glutamyl 5-phosphate + H+ + NADPH  (cytosol)
   Genes: ECP_4171

13. acetylornithine transaminase, EC 2.6.1.11
   N2-Acetyl-L-ornithine + 2-Oxoglutarate <-> N-Acetyl-L-glutamate 5-semialdehyde + L-Glutamate  (cytosol)
   Genes: ECP_1694 or ECP_3450

14. N-acetylornithine deacetylase
   H2O + N-Acetyl-L-glutamate 5-semialdehyde -> L-Glutamate 5-semialdehyde + Acetate  (cytosol)
   Genes: ECP_4170

15. L-glutamate 5-semialdehyde dehydratase (spontaneous)
   L-Glutamate 5-semialdehyde -> 1-Pyrroline-5-carboxylate + H2O + H+  (cytosol)
   Genes: none (spontaneous)

16. 1-pyrroline-5-carboxylate dehydrogenase, EC 1.2.1.88, 1.5.1.12
   2 H2O + NAD+ + 1-Pyrroline-5-carboxylate -> H+ + L-Glutamate + NADH  (cytosol)
   Genes: ECP_1013

17. glutamate 5-kinase, EC 2.7.2.11
   ATP + L-Glutamate -> L-Glutamate 5-phosphate + ADP  (cytosol)
   Genes: ECP_0271

18. glutamate-5-semialdehyde dehydrogenase, EC 1.2.1.41
   L-Glutamate 5-phosphate + H+ + NADPH -> L-Glutamate 5-semialdehyde + NADP+ + Phosphate  (cytosol)
   Genes: ECP_0272

19. 2 keto 4 methylthiobutyrate transamination, EC 2.6.1.5, 2.6.1.57
   2-keto-4-methylthiobutyrate + L-Glutamate -> 2-Oxoglutarate + L-Methionine  (cytosol)
   Genes: ECP_4273

20. Succinylornithine transaminase, EC 2.6.1.81
   2-Oxoglutarate + N2-Succinyl-L-ornithine -> L-Glutamate + N2-Succinyl-L-glutamate 5-semialdehyde  (cytosol)
   Genes: ECP_1694

21. Succinylglutamic semialdehyde dehydrogenase, EC 1.2.1.71
   H2O + NAD+ + N2-Succinyl-L-glutamate 5-semialdehyde -> NADH + 2 H+ + N2-Succinyl-L-glutamate  (cytosol)
   Genes: ECP_1692

22. Succinylglutamate desuccinylase, EC 3.5.1.96
   H2O + N2-Succinyl-L-glutamate -> Succinate + L-Glutamate  (cytosol)
   Genes: ECP_1690

23. pyrroline-5-carboxylate reductase, EC 1.5.1.2
   1-Pyrroline-5-carboxylate + 2 H+ + NADPH -> NADP+ + L-Proline  (cytosol)
   Genes: ECP_0445

24. Proline dehydrogenase, EC 1.5.-.-, 1.5.99.8
   FAD + L-Proline -> 1-Pyrroline-5-carboxylate + H+ + FADH2  (cytosol)
   Genes: ECP_1013

25. gamma-hydroxybutyrate dehydrogenase (NADH), EC 1.1.1.61
   Succinic semialdehyde + H+ + NADH <-> gamma-hydroxybutyrate + NAD+  (cytosol)
   Genes: ECP_4088

26. succinate-semialdehyde dehydrogenase (NAD), EC 1.2.1.16, 1.2.1.24
   H2O + NAD+ + Succinic semialdehyde -> 2 H+ + NADH + Succinate  (cytosol)
   Genes: ECP_1509

27. succinate-semialdehyde dehydrogenase (NADP), EC 1.2.1.16, 1.2.1.79
   H2O + Succinic semialdehyde + NADP+ -> 2 H+ + NADPH + Succinate  (cytosol)
   Genes: ECP_2624 or ECP_1509

28. spermidine synthase, EC 2.5.1.16
   Putrescine + S-Adenosylmethioninamine -> Spermidine + H+ + 5-Methylthioadenosine  (cytosol)
   Genes: ECP_0128

29. methylthioadenosine nucleosidase, EC 3.2.2.16, 3.2.2.9
   H2O + 5-Methylthioadenosine -> Adenine + 5-Methylthio-D-ribose  (cytosol)
   Genes: ECP_0169

30. Glutathionylspermidine synthetase, EC 6.3.1.8, 6.3.1.9
   ATP + Reduced glutathione + Spermidine -> Glutathionylspermidine + H+ + Phosphate + ADP  (cytosol)
   Genes: ECP_3073

31. Glutathionylspermidine amidase, EC 3.5.1.-, 3.5.1.78
   H2O + Glutathionylspermidine -> Reduced glutathione + Spermidine  (cytosol)
   Genes: ECP_3073

32. Spermidine acetyltransferase, EC 2.3.1.57
   Acetyl-CoA + Spermidine -> N1-Acetylspermidine + H+ + CoA  (cytosol)
   Genes: ECP_1532

33. Spermidine acetyltransferase (N8), EC 2.3.1.57, 2.6.1.29
   Acetyl-CoA + Spermidine -> H+ + N8-Acetylspermidine + CoA  (cytosol)
   Genes: ECP_1532

34. Arginine succinyltransferase, EC 2.3.1.109
   Succinyl-CoA + L-Arginine -> H+ + N2-Succinyl-L-arginine + CoA  (cytosol)
   Genes: ECP_1693

35. Succinylarginine dihydrolase, EC 3.5.3.23
   2 H2O + 2 H+ + N2-Succinyl-L-arginine -> CO2 + N2-Succinyl-L-ornithine + 2 Ammonium  (cytosol)
   Genes: ECP_1691

36. Ornithine Decarboxylase, EC 4.1.1.17
   H+ + Ornithine -> Putrescine + CO2  (cytosol)
   Genes: ECP_2959

37. adenosylmethionine decarboxylase, EC 4.1.1.50
   S-Adenosyl-L-methionine + H+ -> CO2 + S-Adenosylmethioninamine  (cytosol)
   Genes: ECP_0127

38. aminopropylcadaverine synthase, EC 2.5.1, 2.5.1.16
   1,5-Diaminopentane + S-Adenosylmethioninamine -> N-3-aminopropyl-1,5-diaminopentane + H+ + 5-Methylthioadenosine  (cytosol)
   Genes: ECP_0128

39. aminopeptidase (pro-gly)
   L-Prolinylglycine + H2O -> L-Proline + Glycine  (cytosol)
   Genes: ECP_4509 or ECP_0266 or ECP_2528 or ECP_0944

40. arginine decarboxylase, EC 4.1.1.19
   L-Arginine + H+ -> CO2 + Agmatine  (periplasm)
   Genes: ECP_2933

41. carbamoyl-phosphate synthase (glutamine-hydrolysing), EC 6.3.5.5
   L-Glutamine + H2O + 2 ATP + Bicarbonate -> L-Glutamate + 2 H+ + Carbamoyl phosphate + Phosphate + 2 ADP  (cytosol)
   Genes: ECP_0031 and ECP_0032

Genes: ECP_2625, ECP_1446, ECP_4172, ECP_2830, ECP_4170, ECP_1694, ECP_3450, ECP_0127, ECP_2931, ECP_4171, ECP_4509, ECP_0266, ECP_2528, ECP_0944, ECP_0128, ECP_4360, ECP_2933, ECP_4173, ECP_3259, ECP_1693, ECP_0031, ECP_0032, ECP_0272, ECP_4088, ECP_0271, ECP_3073, ECP_0169, argI, ECP_2959, ECP_1013, ECP_0445, ECP_3163, ECP_1691, ECP_1690, ECP_1692, ECP_1532, ECP_1509, ECP_2624, ECP_4273

Subsystem: Arginine and Proline Metabolism